A KEGG organism pathway
Organism: Stieleria maiorica (Prokaryotes > Bacteria > Planctomycetota > Stieleria) (part 2 of 2)
Genes are placed on KEGG's reference pathway by orthology. The organism may not use every step.

Reaction sequence 13 (genes listed for only part of it):
(4) 1-Deoxy-D-xylulose 5-phosphate + Iminoglycine + Thiocarboxy-[sulfur-carrier protein] => 2-[(2R,5Z)-2-Carboxy-4-methylthiazol-5(2H)-ylidene]ethyl phosphate. 1-Deoxy-D-xylulose 5-phosphate + Iminoglycine + Thiocarboxy-[sulfur-carrier protein] <=> 2-[(2R,5Z)-2-Carboxy-4-methylthiazol-5(2H)-ylidene]ethyl phosphate + Sulfur-carrier protein + 2 H2O (R10247, EC 2.8.1.10). Catalysed by thiazole synthase: thiG (Mal15_08750).
(5) 2-[(2R,5Z)-2-Carboxy-4-methylthiazol-5(2H)-ylidene]ethyl phosphate => 2-(2-Carboxy-4-methylthiazol-5-yl)ethyl phosphate. Reaction R09977. No gene is listed for this step.
(6) New starting compound: Aminoimidazole ribotide => 4-Amino-2-methyl-5-(phosphooxymethyl)pyrimidine. Aminoimidazole ribotide + S-Adenosyl-L-methionine <=> 4-Amino-2-methyl-5-(phosphooxymethyl)pyrimidine + 5'-Deoxyadenosine + L-Methionine + Formate + CO (R03472, EC 4.1.99.17). Catalysed by phosphomethylpyrimidine synthase: thiC (Mal15_07000).
(7) 4-Amino-2-methyl-5-(phosphooxymethyl)pyrimidine => 4-Amino-5-hydroxymethyl-2-methylpyrimidine diphosphate. ATP + 4-Amino-2-methyl-5-(phosphooxymethyl)pyrimidine <=> ADP + 4-Amino-5-hydroxymethyl-2-methylpyrimidine diphosphate (R04509, EC 2.7.4.7). Catalysed by hydroxymethylpyrimidine/phosphomethylpyrimidine kinase: thiD (Mal15_41940).
(8) 4-Amino-5-hydroxymethyl-2-methylpyrimidine diphosphate + 2-(2-Carboxy-4-methylthiazol-5-yl)ethyl phosphate => Thiamin monophosphate. 4-Amino-5-hydroxymethyl-2-methylpyrimidine diphosphate + 2-(2-Carboxy-4-methylthiazol-5-yl)ethyl phosphate <=> Thiamin monophosphate + Diphosphate + CO2 (R10712, EC 2.5.1.3). Catalysed by thiamine-phosphate pyrophosphorylase: thiE (Mal15_00470).
(9) Thiamin monophosphate => Thiamin diphosphate. ATP + Thiamin monophosphate <=> ADP + Thiamin diphosphate (R00617, EC 2.7.4.16). Catalysed by thiamine-monophosphate kinase: thiL (Mal15_13290).

Reaction sequence 14 (genes listed for only part of it):
(1) L-Valine <=> 3-Methyl-2-oxobutanoic acid. L-Valine + 2-Oxoglutarate <=> 3-Methyl-2-oxobutanoic acid + L-Glutamate (R01214, EC 2.6.1.42). Catalysed by branched-chain amino acid aminotransferase: ilvE (Mal15_40000), dat (Mal15_40360).
(2) 3-Methyl-2-oxobutanoic acid => 2-Dehydropantoate. 5,10-Methylenetetrahydrofolate + 3-Methyl-2-oxobutanoic acid + H2O <=> Tetrahydrofolate + 2-Dehydropantoate (R01226, EC 2.1.2.11). Catalysed by 3-methyl-2-oxobutanoate hydroxymethyltransferase: panB_1 (Mal15_14490), panB_2 (Mal15_58950).
(3) 2-Dehydropantoate => (R)-Pantoate. (R)-Pantoate + NADP+ <=> 2-Dehydropantoate + NADPH + H+ (R02472, EC 1.1.1.169). Catalysed by 2-dehydropantoate 2-reductase: panE (Mal15_40220).
(4) New starting compound: L-Aspartate => beta-Alanine. Reaction R00489. No gene is listed for this step.
(5) (R)-Pantoate + beta-Alanine => Pantothenate. ATP + (R)-Pantoate + beta-Alanine <=> AMP + Diphosphate + Pantothenate (R02473, EC 6.3.2.1). Catalysed by pantoate--beta-alanine ligase: panC (Mal15_29220).

Reaction sequence 15 (genes listed for only part of it):
(1) Tetrahydrofolate => 5,10-Methylenetetrahydrofolate. 5,10-Methylenetetrahydrofolate + Glycine + H2O <=> Tetrahydrofolate + L-Serine (R00945, EC 2.1.2.1). Catalysed by glycine hydroxymethyltransferase: glyA (Mal15_56960).
(2) 5,10-Methylenetetrahydrofolate <=> 5,10-Methenyltetrahydrofolate. 5,10-Methylenetetrahydrofolate + NADP+ <=> 5,10-Methenyltetrahydrofolate + NADPH (R01220, EC 1.5.1.5). Catalysed by methylenetetrahydrofolate/methylenetetrahydromethanopterin dehydrogenase (NADP+): mtdA (Mal15_51970); methylenetetrahydrofolate dehydrogenase (NADP+) / methenyltetrahydrofolate cyclohydrolase: folD (Mal15_14630).
(3) 5,10-Methenyltetrahydrofolate <=> 10-Formyltetrahydrofolate. 5,10-Methenyltetrahydrofolate + H2O <=> 10-Formyltetrahydrofolate + H+ (R01655, EC 3.5.4.9). Catalysed by methylenetetrahydrofolate dehydrogenase (NADP+) / methenyltetrahydrofolate cyclohydrolase: folD.
(4) 10-Formyltetrahydrofolate => Tetrahydrofolate. Reaction R00943. No gene is listed for this step.

Reaction sequence 16 (genes listed for only part of it):
(1) Octanoyl-[acp] => [Lipoyl-carrier protein E2]-N6-octanoyl-L-lysine. Reaction R12427. No gene is listed for this step.
(2) [Lipoyl-carrier protein E2]-N6-octanoyl-L-lysine => Enzyme N6-(dihydrolipoyl)lysine. [Lipoyl-carrier protein E2]-N6-octanoyl-L-lysine + [Fe-S] cluster scaffold protein carrying a [4Fe-4S]2+ cluster + 2 S-Adenosyl-L-methionine + 2 Reduced [2Fe-2S] ferredoxin + 8 H+ <=> Enzyme N6-(dihydrolipoyl)lysine + [Fe-S] cluster scaffold protein + 2 Hydrogen sulfide + 4 Fe2+ + 2 L-Methionine + 2 5'-Deoxyadenosine + 2 Oxidized [2Fe-2S] ferredoxin (R12423, EC 2.8.1.8). Catalysed by lipoyl synthase: lipA (Mal15_01320).
(3) From the substrate of step 1: Octanoyl-[acp] => [Glycine cleavage system H]-N6-octanoyl-L-lysine. Octanoyl-[acp] + Glycine cleavage system H <=> [Glycine cleavage system H]-N6-octanoyl-L-lysine + Acyl-carrier protein (R12428, EC 2.3.1.181). Catalysed by lipoyl(octanoyl) transferase: lipM (Mal15_66410).
(4) [Glycine cleavage system H]-N6-octanoyl-L-lysine => Dihydrolipoylprotein. [Glycine cleavage system H]-N6-octanoyl-L-lysine + [Fe-S] cluster scaffold protein carrying a [4Fe-4S]2+ cluster + 2 S-Adenosyl-L-methionine + 2 Reduced [2Fe-2S] ferredoxin + 8 H+ <=> Dihydrolipoylprotein + [Fe-S] cluster scaffold protein + 2 Hydrogen sulfide + 4 Fe2+ + 2 L-Methionine + 2 5'-Deoxyadenosine + 2 Oxidized [2Fe-2S] ferredoxin (R12424, EC 2.8.1.8). Catalysed by lipoyl synthase: lipA.

Reaction sequence 17 (genes listed for only part of it):
(1) D-Glyceraldehyde 3-phosphate => (5-Formylfuran-3-yl)methyl phosphate. (5-Formylfuran-3-yl)methyl phosphate + Orthophosphate + 2 H2O <=> 2 D-Glyceraldehyde 3-phosphate (R10935, EC 4.2.3.153). Catalysed by (5-formylfuran-3-yl)methyl phosphate synthase: Mal15_51560.
(2) (5-Formylfuran-3-yl)methyl phosphate => [5-(Aminomethyl)furan-3-yl]methyl phosphate. Reaction R11038. No gene is listed for this step.
(3) [5-(Aminomethyl)furan-3-yl]methyl phosphate => [5-(Aminomethyl)furan-3-yl]methyl diphosphate. Reaction R11039. No gene is listed for this step.
(4) New starting compound: L-Tyrosine => Tyramine. Reaction R00736. No gene is listed for this step.
(5) Tyramine => gamma-Glutamyltyramine. ATP + Tyramine + L-Glutamate <=> ADP + Orthophosphate + gamma-Glutamyltyramine (R10902, EC 6.3.4.24). Catalysed by tyramine---L-glutamate ligase: Mal15_10170.
(6) [5-(Aminomethyl)furan-3-yl]methyl diphosphate + gamma-Glutamyltyramine => (4-{4-[2-(gamma-L-Glutamylamino)ethyl]phenoxymethyl}furan-2-yl)methanamine. [5-(Aminomethyl)furan-3-yl]methyl diphosphate + gamma-Glutamyltyramine <=> (4-{4-[2-(gamma-L-Glutamylamino)ethyl]phenoxymethyl}furan-2-yl)methanamine + Diphosphate (R11040, EC 2.5.1.131). Catalysed by (4-(4-[2-(gamma-L-glutamylamino)ethyl]phenoxymethyl)furan-2-yl)methanamine synthase: Mal15_10180.

Further reactions:
* Uroporphyrinogen III => Precorrin 2. 2 S-Adenosyl-L-methionine + Uroporphyrinogen III <=> 2 S-Adenosyl-L-homocysteine + Precorrin 2 (R03194, EC 2.1.1.107). Catalysed by uroporphyrinogen III methyltransferase / synthase: nasF.
* Sirohydrochlorin => Cobalt-sirohydrochlorin. Sirohydrochlorin + Cobalt ion <=> Cobalt-sirohydrochlorin + 2 H+ (R05807, EC 4.99.1.3). Catalysed by sirohydrochlorin cobaltochelatase: cbiX (Mal15_47420).
* Demethylmenaquinol => Menaquinol. Demethylmenaquinol + S-Adenosyl-L-methionine <=> Menaquinol + S-Adenosyl-L-homocysteine (R09736, EC 2.1.1.163). Catalysed by demethylmenaquinone methyltransferase / 2-methoxy-6-polyprenyl-1,4-benzoquinol methylase: ubiE_4 (Mal15_39900).
* 4-Hydroxybenzoate + all-trans-Polyprenyl diphosphate => 4-Hydroxy-3-polyprenylbenzoate. all-trans-Polyprenyl diphosphate + 4-Hydroxybenzoate <=> 4-Hydroxy-3-polyprenylbenzoate + Diphosphate (R05000, EC 2.5.1.39). Catalysed by 4-hydroxybenzoate polyprenyltransferase: ubiA (Mal15_39920).
* 4-Hydroxy-3-polyprenylbenzoate => 2-Polyprenylphenol. 2-Polyprenylphenol + CO2 <=> 4-Hydroxy-3-polyprenylbenzoate (R04985, EC 4.1.1.98). Catalysed by 4-hydroxy-3-polyprenylbenzoate decarboxylase: Mal15_00310; flavin prenyltransferase: Mal15_39910.
* 2-Methoxy-6-all-trans-polyprenyl-1,4-benzoquinol => 5-Methoxy-2-methyl-3-(all-trans-polyprenyl)benzene-1,4-diol. S-Adenosyl-L-methionine + 2-Methoxy-6-all-trans-polyprenyl-1,4-benzoquinol <=> S-Adenosyl-L-homocysteine + 5-Methoxy-2-methyl-3-(all-trans-polyprenyl)benzene-1,4-diol (R09737, EC 2.1.1.201). Catalysed by demethylmenaquinone methyltransferase / 2-methoxy-6-polyprenyl-1,4-benzoquinol methylase: ubiE_4.
* Cob(II)yrinate a,c diamide => Adenosyl cobyrinate a,c diamide. 2 ATP + 2 Cob(II)yrinate a,c diamide + [Reduced NADPH---hemoprotein reductase] <=> 2 Triphosphate + 2 Adenosyl cobyrinate a,c diamide + [Oxidized NADPH---hemoprotein reductase] (R12184, EC 2.5.1.17). Catalysed by cob(I)alamin adenosyltransferase: yvqK (Mal15_65890).
* D-Fructose 6-phosphate => D-Mannose 6-phosphate. D-Mannose 6-phosphate <=> D-Fructose 6-phosphate (R00772, EC 5.3.1.8). Catalysed by mannose-6-phosphate isomerase: gmuF (Mal15_57080).
* 6-(Hydroxymethyl)-7,8-dihydropterin => Dihydropteroate. 6-(Hydroxymethyl)-7,8-dihydropterin + 4-Aminobenzoate <=> Dihydropteroate + H2O (R03066, EC 2.5.1.15). Catalysed by dihydropteroate synthase: folP (Mal15_49990).
* 6-Hydroxymethyl-7,8-dihydropterin diphosphate => Dihydropteroate. 6-Hydroxymethyl-7,8-dihydropterin diphosphate + 4-Aminobenzoate <=> Diphosphate + Dihydropteroate (R03067, EC 2.5.1.15). Catalysed by dihydropteroate synthase: folP.
* Dihydropteroate => Dihydrofolate. ATP + Dihydropteroate + L-Glutamate <=> ADP + Orthophosphate + Dihydrofolate (R02237, EC 6.3.2.12, 6.3.2.17). Catalysed by dihydrofolate synthase / folylpolyglutamate synthase: Mal15_57830.
* Dihydrofolate <=> Tetrahydrofolate. Tetrahydrofolate + NAD+ <=> Dihydrofolate + NADH + H+ (R00936, EC 1.5.1.3). Catalysed by dihydrofolate reductase: dhfrIII (Mal15_47320).
* Dihydrofolate <=> Tetrahydrofolate. Tetrahydrofolate + NADP+ <=> Dihydrofolate + NADPH + H+ (R00939, EC 1.5.1.3). Catalysed by dihydrofolate reductase: dhfrIII.
* D-Glucose 1-phosphate => UDP-glucose. UTP + D-Glucose 1-phosphate <=> Diphosphate + UDP-glucose (R00289, EC 2.7.7.9). Catalysed by UTP--glucose-1-phosphate uridylyltransferase: Mal15_27420, gtaB (Mal15_54580).
* UDP-glucose => UDP-glucuronate. UDP-glucose + H2O + 2 NAD+ <=> UDP-glucuronate + 2 NADH + 2 H+ (R00286, EC 1.1.1.22). Catalysed by UDPglucose 6-dehydrogenase: tuaD (Mal15_27880).
* L-Gulonate => L-Gulono-1,4-lactone. L-Gulono-1,4-lactone + H2O <=> L-Gulonate (R02933, EC 3.1.1.17). Catalysed by gluconolactonase: gnl_1 (Mal15_08850), gnl_2 (Mal15_19750), gnl_3 (Mal15_35980).
* 2-Oxo-3-hydroxy-4-phosphobutanoate <=> O-Phospho-4-hydroxy-L-threonine. O-Phospho-4-hydroxy-L-threonine + 2-Oxoglutarate <=> 2-Oxo-3-hydroxy-4-phosphobutanoate + L-Glutamate (R05085, EC 2.6.1.52). Catalysed by phosphoserine aminotransferase: serC (Mal15_61910).
* 3-Amino-2-oxopropyl phosphate => Pyridoxine phosphate. 3-Amino-2-oxopropyl phosphate + 1-Deoxy-D-xylulose 5-phosphate <=> Pyridoxine phosphate + Orthophosphate + 2 H2O (R05838, EC 2.6.99.2). Catalysed by pyridoxine 5-phosphate synthase: pdxJ (Mal15_40890).
* Pyridoxine phosphate => Pyridoxal phosphate. Pyridoxine phosphate + Oxygen <=> Hydrogen peroxide + Pyridoxal phosphate (R00278, EC 1.4.3.5). Catalysed by pyridoxamine 5'-phosphate oxidase: pdxH_1 (Mal15_04150), pdxH_2 (Mal15_15140), Mal15_67850.
* (2R)-O-Phospho-3-sulfolactate => (2R)-3-Sulfolactate. (2R)-O-Phospho-3-sulfolactate + H2O <=> (2R)-3-Sulfolactate + Orthophosphate (R05789, EC 3.1.3.71). Catalysed by 2-phosphosulfolactate phosphatase: comB (Mal15_52340).
* 3-Aminopropanal => beta-Alanine. 3-Aminopropanal + NAD+ + H2O <=> beta-Alanine + NADH + H+ (R00904, EC 1.2.1.3). Catalysed by aldehyde dehydrogenase (NAD+): puuC (Mal15_11260), amnC_1 (Mal15_15970).
* 8-Amino-7-(carboxyamino)nonanoate => Dethiobiotin. 8-Amino-7-(carboxyamino)nonanoate + ATP <=> Dethiobiotin + ADP + Orthophosphate (R12934, EC 6.3.3.3). Catalysed by dethiobiotin synthetase: bioD1.
* 7,8-Dihydroneopterin 3'-triphosphate => 7,8-Dihydroneopterin. 7,8-Dihydroneopterin 3'-triphosphate + 3 H2O <=> 7,8-Dihydroneopterin + 3 Orthophosphate (R04620, EC 3.1.3.1). Catalysed by alkaline phosphatase D: phoD_1 (Mal15_24130), phoD_2 (Mal15_45260).
* Chorismate => 4-Amino-4-deoxychorismate. Chorismate + L-Glutamine <=> 4-Amino-4-deoxychorismate + L-Glutamate (R01716, EC 2.6.1.85). Catalysed by para-aminobenzoate synthetase component I: pabB (Mal15_23390).
* Phylloquinone => Phylloquinol. Phylloquinone + NADH + H+ <=> Phylloquinol + NAD+ (R03816, EC 1.6.5.2). Catalysed by NAD(P)H dehydrogenase (quinone): pnpB (Mal15_18520); NAD(P)H dehydrogenase (quinone): qorB (Mal15_69110).
* Heme => Heme O. Heme + H2O + trans,trans-Farnesyl diphosphate <=> Heme O + Diphosphate (R07411, EC 2.5.1.141). Catalysed by heme o synthase: cyoE (Mal15_61400).
* Heme O => Heme A. Heme O + H2O + 2 Acceptor <=> Heme A + 2 Reduced acceptor (R07412, EC 1.17.99.9). Catalysed by heme a synthase: ctaA (Mal15_61410).
* GTP => 7,8-Dihydroneopterin 3'-triphosphate. GTP + H2O <=> 7,8-Dihydroneopterin 3'-triphosphate + Formate (R00424, EC 3.5.4.16). Catalysed by GTP cyclohydrolase IB: folE2 (Mal15_17650).
* 7,8-Dihydroneopterin 3'-triphosphate => 6-Pyruvoyltetrahydropterin. 7,8-Dihydroneopterin 3'-triphosphate <=> 6-Pyruvoyltetrahydropterin + Triphosphate (R04286, EC 4.2.3.12). Catalysed by 6-pyruvoyltetrahydropterin/6-carboxytetrahydropterin synthase: queD (Mal15_05990), Mal15_11700.
* 4-Methyl-5-(2-phosphooxyethyl)thiazole + 4-Amino-5-hydroxymethyl-2-methylpyrimidine diphosphate => Thiamin monophosphate. 4-Amino-5-hydroxymethyl-2-methylpyrimidine diphosphate + 4-Methyl-5-(2-phosphooxyethyl)thiazole <=> Diphosphate + Thiamin monophosphate (R03223, EC 2.5.1.3). Catalysed by thiamine-phosphate pyrophosphorylase: thiE.
* Menaquinone => Menaquinol. Menaquinone + H+ + NADH <=> Menaquinol + NAD+ (R02964, EC 1.6.5.2). Catalysed by NAD(P)H dehydrogenase (quinone): pnpB; NAD(P)H dehydrogenase (quinone): qorB.
* NAD+ => NADP+. ATP + NAD+ <=> ADP + NADP+ (R00104, EC 2.7.1.23). Catalysed by NAD+ kinase: ppnK (Mal15_60390).
* Dihydrofolate <=> Folate. Dihydrofolate + NAD+ <=> Folate + NADH + H+ (R02235, EC 1.5.1.3). Catalysed by dihydrofolate reductase: dhfrIII.
* Folate => Tetrahydrofolate. Tetrahydrofolate + 2 NAD+ <=> Folate + 2 NADH + 2 H+ (R00937, EC 1.5.1.3). Catalysed by dihydrofolate reductase: dhfrIII.
* Tetrahydrofolate <=> THF-L-glutamate. ATP + Tetrahydrofolate + L-Glutamate <=> ADP + Orthophosphate + THF-L-glutamate (R00942, EC 6.3.2.17). Catalysed by dihydrofolate synthase / folylpolyglutamate synthase: Mal15_57830.
* Folate => Tetrahydrofolate. Tetrahydrofolate + 2 NADP+ <=> Folate + 2 NADPH + 2 H+ (R00940, EC 1.5.1.3). Catalysed by dihydrofolate reductase: dhfrIII.
* Dihydrofolate <=> Folate. Dihydrofolate + NADP+ <=> Folate + NADPH + H+ (R02236, EC 1.5.1.3). Catalysed by dihydrofolate reductase: dhfrIII.
* 4-Amino-5-hydroxymethyl-2-methylpyrimidine => 4-Amino-2-methyl-5-(phosphooxymethyl)pyrimidine. ATP + 4-Amino-5-hydroxymethyl-2-methylpyrimidine <=> ADP + 4-Amino-2-methyl-5-(phosphooxymethyl)pyrimidine (R03471, EC 2.7.1.49). Catalysed by hydroxymethylpyrimidine/phosphomethylpyrimidine kinase: thiD.
* Enzyme N6-(dihydrolipoyl)lysine <=> Enzyme N6-(lipoyl)lysine. Enzyme N6-(dihydrolipoyl)lysine + NAD+ <=> Enzyme N6-(lipoyl)lysine + NADH + H+ (R07618, EC 1.8.1.4). Catalysed by dihydrolipoyl dehydrogenase: lpd_1 (Mal15_51930), lpdA (Mal15_52160).
* L-Methionine => S-Adenosyl-L-methionine. Orthophosphate + Diphosphate + S-Adenosyl-L-methionine <=> ATP + L-Methionine + H2O (R00177, EC 2.5.1.6). Catalysed by S-adenosylmethionine synthetase: metK (Mal15_01050).
* Nicotinamide => Nicotinate. Nicotinamide + H2O <=> Nicotinate + Ammonia (R01268, EC 3.5.1.19). Catalysed by nicotinamidase/pyrazinamidase: Mal15_32270.
* Nicotinate => Nicotinate D-ribonucleotide. Nicotinate D-ribonucleotide + Diphosphate + ADP + Orthophosphate <=> Nicotinate + 5-Phospho-alpha-D-ribose 1-diphosphate + ATP + H2O + H+ (R01724, EC 6.3.4.21). Catalysed by nicotinate phosphoribosyltransferase: pncB2 (Mal15_32250).
* Cob(I)alamin => Cobamide coenzyme. ATP + Cob(I)alamin <=> Triphosphate + Cobamide coenzyme (R01492, EC 2.5.1.17). Catalysed by cob(I)alamin adenosyltransferase: yvqK.
* Biopterin => Tetrahydrobiopterin. Tetrahydrobiopterin + 2 NADP+ <=> Biopterin + 2 NADPH + 2 H+ (R01812, EC 1.5.1.33). Catalysed by pteridine reductase: gdhIV_1 (Mal15_00300).
* 3-(4-Hydroxyphenyl)pyruvate => Homogentisate. 3-(4-Hydroxyphenyl)pyruvate + Oxygen <=> Homogentisate + CO2 (R02521, EC 1.13.11.27). Catalysed by 4-hydroxyphenylpyruvate dioxygenase: hpd (Mal15_56530).
* 5,6,7,8-Tetrahydromethanopterin => Tetrahydrosarcinapterin. ATP + 5,6,7,8-Tetrahydromethanopterin + L-Glutamate <=> ADP + Orthophosphate + Tetrahydrosarcinapterin (R09594, EC 6.3.2.33). Catalysed by tetrahydromethanopterin:alpha-L-glutamate ligase: rimK_2 (Mal15_33990).
* L-Cysteine => [Enzyme]-S-sulfanylcysteine. [Enzyme]-cysteine + L-Cysteine <=> [Enzyme]-S-sulfanylcysteine + L-Alanine (R07460, EC 2.8.1.7). Catalysed by cysteine desulfurase: iscS_1 (Mal15_12620), nifS_1 (Mal15_57060), iscS_2 (Mal15_65020), nifS_2 (Mal15_70160).
* Octanoic acid => [Lipoyl-carrier protein E2]-N6-octanoyl-L-lysine. ATP + Octanoic acid + Lipoyl-carrier protein E2 <=> [Lipoyl-carrier protein E2]-N6-octanoyl-L-lysine + AMP + Diphosphate (R12429, EC 6.3.1.20). Catalysed by lipoate---protein ligase: lplA (Mal15_49360).
* Biopterin => 7,8-Dihydrobiopterin. 7,8-Dihydrobiopterin + NADP+ <=> Biopterin + NADPH + H+ (R12644, EC 1.5.1.33). Catalysed by pteridine reductase: gdhIV_1.
* 7,8-Dihydrobiopterin => Tetrahydrobiopterin. Tetrahydrobiopterin + NADP+ <=> 7,8-Dihydrobiopterin + NADPH + H+ (R11765, EC 1.5.1.3, 1.5.1.33). Catalysed by dihydrofolate reductase: dhfrIII; pteridine reductase: gdhIV_1.
* THF-polyglutamate <=> THF-polyglutamate. ATP + THF-polyglutamate(n) + L-Glutamate <=> ADP + Orthophosphate + THF-polyglutamate(n+1) (R04241, EC 6.3.2.17). Catalysed by dihydrofolate synthase / folylpolyglutamate synthase: Mal15_57830.

The pathway described above: Biosynthesis of cofactors - Stieleria maiorica
KEGG pathway smam01240

Modules complete in this genome:
* Adenine ribonucleotide biosynthesis, IMP => ADP,ATP (M00049)
* Pyrimidine ribonucleotide biosynthesis, UMP => UDP/UTP,CDP/CTP (M00052)
* NAD biosynthesis, aspartate => quinolinate => NAD (M00115)
* Coenzyme A biosynthesis, pantothenate => CoA (M00120)
* Biotin biosynthesis, pimeloyl-ACP/CoA => biotin (M00123)
* Molybdenum cofactor biosynthesis, GTP => molybdenum cofactor (M00880)
* Heme biosynthesis, bacteria, glutamyl-tRNA => coproporphyrin III => heme (M00926)
* Menaquinone biosynthesis, futalosine pathway (M00930)
